Organism: Bacteroides sp. 1_1_14
Category: Metabolite Pathway / Metabolic
Propagated by homology from SMP0001778

Summary:
Phospholipids are membrane components in E. coli. The major phospholipids of E. coli are phosphatidylethanolamine, phosphatidylglycerol, and cardiolipin. All phospholipids contain sn-glycerol-3-phosphate esterified with fatty acids at the sn-1 and sn-2 positions. The reaction starts from a glycerone phosphate (dihydroxyacetone phosphate) produced in glycolysis. The glycerone phosphate is transformed into an sn-glycerol 3-phosphate (glycerol 3 phosphate) by NADPH-driven glycerol-3-phosphate dehydrogenase. sn-Glycerol 3-phosphate is transformed to a 1-acyl-sn-glycerol 3-phosphate (lysophosphatidic acid). This can be achieved by an sn-glycerol-3-phosphate acyltransferase that interacts either with a long-chain acyl-CoA or with an acyl-[acp]. The 1-acyl-sn-glycerol 3-phosphate is transformed into a 1,2-diacyl-sn-glycerol 3-phosphate (phosphatidic acid) through a 1-acylglycerol-3-phosphate O-acyltransferase. This compound is then converted into a CPD-diacylglycerol through a CTP phosphatidate cytididyltransferase. CPD-diacylglycerol can be transformed either into an L-1-phosphatidylserine or an L-1-phosphatidylglycerol-phosphate through a phosphatidylserine synthase or a phosphatidylglycerophosphate synthase, respectively. The L-1-phosphatidylserine transforms into L-1-phosphatidylethanolamine through a phosphatidylserine decarboxylase. On the other hand, L-1-phosphatidylglycerol-phosphate gets transformed into an L-1-phosphatidyl-glycerol through a phosphatidylglycerophosphatase. These 2 products combine to produce a cardiolipin and an ethanolamine. The L-1 phosphatidyl-glycerol can also interact with cardiolipin synthase resulting in a glycerol and a cardiolipin.

Pathway: Phospholipid Biosynthesis CL(10:0/19:1(9Z)/10:0/19:1(9Z)) (SMP0559192)